Cardiolipin Biosynthesis CL(15:0/18:0/i-19:0/i-22:0) (SMP0221877, PW223570)

Organism: Homo sapiens
Category: Metabolite Pathway / Metabolic

Summary:
Cardiolipin (CL) is an important component of the inner mitochondrial membrane where it constitutes about 20% of the total lipid composition. It is essential for the optimal function of numerous enzymes that are involved in mitochondrial energy metabolism (Wikipedia). Cardiolipin biosynthesis occurs mainly in the mitochondria, but there also exists an alternative synthesis route for CDP-diacylglycerol that takes place in the endoplasmic reticulum. This second route may supplement this pathway. All membrane-localized enzymes are coloured dark green in the image. First, dihydroxyacetone phosphate (or glycerone phosphate) from glycolysis is used by the cytosolic enzyme glycerol-3-phosphate dehydrogenase [NAD(+)] to synthesize sn-glycerol 3-phosphate. Second, the mitochondrial outer membrane enzyme glycerol-3-phosphate acyltransferase esterifies an acyl-group to the sn-1 position of sn-glycerol 3-phosphate to form 1-acyl-sn-glycerol 3-phosphate (lysophosphatidic acid or LPA). Third, the enzyme 1-acyl-sn-glycerol-3-phosphate acyltransferase converts LPA into phosphatidic acid (PA or 1,2-diacyl-sn-glycerol 3-phosphate) by esterifying an acyl-group to the sn-2 position of the glycerol backbone. PA is then transferred to the inner mitochondrial membrane to continue cardiolipin synthesis. Fourth, magnesium-dependent phosphatidate cytidylyltransferase catalyzes the conversion of PA into CDP-diacylglycerol. Fifth, CDP-diacylglycerol--glycerol-3-phosphate 3-phosphatidyltransferase synthesizes phosphatidylglycerophosphate (PGP). Sixth, phosphatidylglycerophosphatase and protein-tyrosine phosphatase dephosphorylates PGP to form phosphatidylglycerol (PG). Last, cardiolipin synthase catalyzes the synthesis of cardiolipin by transferring a phosphatidyl group from a second CDP-diacylglycerol to PG. It requires a divalent metal cation cofactor.

Proteins:
Glycerol-3-phosphate dehydrogenase [NAD(+)], cytoplasmic (GPD1, P21695); 1-Acyl-sn-glycerol-3-phosphate acyltransferase epsilon (AGPAT5, Q9NUQ2); Phosphatidate cytidylyltransferase 2 (CDS2, O95674); CDP-diacylglycerol--glycerol-3-phosphate 3-phosphatidyltransferase, mitochondrial (PGS1, Q32NB8); Phosphatidylglycerophosphatase and protein-tyrosine phosphatase 1 (PTPMT1, Q8WUK0); Cardiolipin synthase (CRLS1, Q9UJA2); Glycerol-3-phosphate acyltransferase

Genes in the diagram:
GPAM

Metabolites:
CDP-DG(15:0/15:0); Coenzyme A; Cytidine monophosphate; Cytidine triphosphate; Dihydroxyacetone phosphate; Glycerol 3-phosphate; Hydrogen Ion; LysoPA(15:0/0:0); NAD; NADH; Oleoyl-CoA; PA(15:0/15:0); PG(16:0/16:0); PGP(15:0/15:0); Phosphate; Pyrophosphate; Tetradecanoyl-CoA ; Water

Reactions among these elements:
1. Dihydroxyacetone phosphate + NADH => Glycerol 3-phosphate + NAD; enzyme: Glycerol-3-phosphate dehydrogenase [NAD(+)], cytoplasmic (GPD1)
2. CDP-DG(15:0/15:0) + Glycerol 3-phosphate => PGP(15:0/15:0) + Cytidine monophosphate; enzyme: CDP-diacylglycerol--glycerol-3-phosphate 3-phosphatidyltransferase, mitochondrial

References:
PMID 16678169, PMID 21173190, PMID 22409430, PMID 18238778, PMID 24549054, PMID 7772607, PMID 14702039, PMID 17974005